One subsystem of Lactobacillus backii strain L101 (Tjmoutinho/Lactobacillus), a genome-scale metabolic model of Loigolactobacillus backii: 6 reactions and 5 genes.
The model file names no subsystems; reactions are grouped by the subsystem or pathway that their identifiers have in BiGG, VMH, KEGG or MetaCyc, so a group may be only a fragment of its pathway.

1. (S)-malate hydro-lyase (fumarate-forming), EC 4.2.1.2
   L-Malate <-> H2O + Fumarate  (cytosol)
   Genes: 375175__SBML_DOTUSBML_DOT__peg_._322

2. Isocitrate:NADP+ oxidoreductase (decarboxylating), EC 1.1.1.42
   NADP + Isocitrate <-> NADPH + H+ + Oxalosuccinate  (cytosol)
   Genes: 375175__SBML_DOTUSBML_DOT__peg_._1494

3. oxalosuccinate carboxy-lyase (2-oxoglutarate-forming), EC 1.1.1.42, 4.1.1.-
   H+ + Oxalosuccinate -> CO2 + 2-Oxoglutarate  (cytosol)
   Genes: 375175__SBML_DOTUSBML_DOT__peg_._1494

4. isocitrate hydro-lyase (cis-aconitate-forming), EC 4.2.1.3
   Isocitrate <-> H2O + cis-Aconitate  (cytosol)
   Genes: 375175__SBML_DOTUSBML_DOT__peg_._2497

5. citrate hydro-lyase (cis-aconitate-forming), EC 4.2.1.3, 4.2.1.4
   Citrate <-> H2O + cis-Aconitate  (cytosol)
   Genes: 375175__SBML_DOTUSBML_DOT__peg_._2497

6. acetyl-CoA:oxaloacetate C-acetyltransferase (thioester-hydrolysing), EC 2.3.3.1, 2.3.3.16, 2.3.3.3
   H2O + Acetyl-CoA + Oxaloacetate -> CoA + H+ + Citrate  (cytosol)
   Genes: 375175__SBML_DOTUSBML_DOT__peg_._2496 or 375175__SBML_DOTUSBML_DOT__peg_._1470

Subsystem: Citrate cycle (TCA cycle)